One subsystem of Path2Models BMID000000140929, a genome-scale metabolic model of Desulfotomaculum reducens (strain MI-1): 21 reactions and 52 genes.
The model assigns no subsystems; reactions are grouped by the KEGG pathway of their KEGG reaction, so a group may be only a fragment of its pathway. Arrows are two-way because the pipeline did not curate directions.

- H(+) + NADH(2-) + acetoacetyl-CoA(4-) <-> (S)-3-hydroxybutanoyl-CoA(4-) + NAD(+) in the intracellular. (S)-3-Hydroxybutanoyl-CoA:NAD+ oxidoreductase (EC 1.1.1.157, 1.1.1.211, 1.1.1.35), encoded by Dred_0347 or Dred_1493 or Dred_1780 or Dred_1890.
- H(+) + acetoacetyl-CoA(4-) + NADPH <-> (S)-3-hydroxybutanoyl-CoA(4-) + NADP(+) in the intracellular. (S)-3-Hydroxybutanoyl-CoA:NADP+ oxidoreductase (EC 1.1.1.157, 1.1.1.35), encoded by Dred_1493 or Dred_1780 or Dred_1890 or Dred_0347.
- H2O + crotonoyl-CoA(4-) <-> (S)-3-hydroxybutanoyl-CoA(4-) in the intracellular. (S)-3-Hydroxybutanoyl-CoA hydro-lyase (EC 4.2.1.-, 4.2.1.116, 4.2.1.17, 4.2.1.55), encoded by Dred_0401 or Dred_1781 or MetaCyc_GHP6_431_MONOMER or MetaCyc_GHP6_1545_MONOMER or MetaCyc_GHP6_1827_MONOMER or MetaCyc_GHP6_1836_MONOMER.
- H(+) + butanal + NADPH <-> butan-1-ol + NADP(+) in the intracellular. R03545 (EC 1.1.1.-), no gene assigned.
- H(+) + NADH(2-) + butanal <-> butan-1-ol + NAD(+) in the intracellular. R03544 (EC 1.1.1.-), no gene assigned.
- H(+) + NADH(2-) + crotonoyl-CoA(4-) <-> butanoyl-CoA + NAD(+) in the intracellular. Butanoyl-CoA:(acceptor) 2,3-oxidoreductase (EC 1.3.1.44, 1.3.8.1, 1.3.99.2), encoded by Dred_0402 or Dred_1490.
- H(+) + crotonoyl-CoA(4-) + FADH2 <-> H(+) + butanoyl-CoA + FAD in the intracellular. Butanoyl-CoA:oxygen 2-oxidoreductase (EC 1.3.3.6, 1.3.8.1, 1.3.8.7, 1.3.99.-, 1.3.99.2, 1.3.99.3), encoded by Dred_0402 or Dred_1490.
- H(+) + NADH(2-) + butanoyl-CoA <-> butanal + CoA + NAD(+) in the intracellular. butanal:NAD+ oxidoreductase (CoA-acylating) (EC 1.2.1.10, 1.2.1.57), encoded by Dred_1305 or Dred_1495 or Dred_3266.
- H(+) + butanoyl-CoA + NADPH <-> butanal + CoA + NADP(+) in the intracellular. butanal:NADP+ oxidoreductase (CoA-acylating) (EC 1.2.1.10, 1.2.1.57), encoded by MetaCyc_GHP6_1548_MONOMER.
- acetyl-CoA(4-) + butyrate <-> butanoyl-CoA + acetate in the intracellular. Butanoyl-CoA:acetate CoA-transferase (EC 2.8.3.8), encoded by MetaCyc_GHP6_1368_MONOMER.
- H(+) + 2-hydroxyglutarate(2-) + acetyl-CoA(4-) <-> acetate + 2-Hydroxyglutaryl-CoA in the intracellular. (E)-Glutaconate CoA-transferase (EC 2.8.3.12), encoded by Dred_0403 or Dred_0404.
- 4 H(+) + H2O + trans-glutaconyl-CoA <-> 3 H(+) + 2-Hydroxyglutaryl-CoA in the intracellular. R03937 (EC 4.2.1.-), encoded by MetaCyc_GHP6_1329_MONOMER or MetaCyc_GHP6_2768_MONOMER.
- CoA + butanoyl phosphate(2-) <-> butanoyl-CoA + phosphate in the intracellular. butanoyl-CoA:phosphate butanoyltransferase (EC 2.3.1.19), no gene assigned.
- CoA + acetoacetyl-CoA(4-) <-> 2 acetyl-CoA(4-) in the intracellular. Acetyl-CoA:acetyl-CoA C-acetyltransferase (EC 2.3.1.16, 2.3.1.9), encoded by Dred_0400 or Dred_1491 or Dred_1784 or Dred_1892.
- CoA + pyruvate <-> acetyl-CoA(4-) + formate in the intracellular. Acetyl-CoA:formate C-acetyltransferase (EC 1.97.1.4, 2.3.1.54), encoded by Dred_0039 or Dred_2750 or Dred_2753 or Dred_2965 or Dred_3278 or Dred_0365 or Dred_0608 or Dred_2832 or MetaCyc_GHP6_2834_MONOMER or MetaCyc_GHP6_50_MONOMER or MetaCyc_GHP6_2829_MONOMER or MetaCyc_GHP6_2832_MONOMER or MetaCyc_GHP6_3053_MONOMER or MetaCyc_GHP6_3367_MONOMER.
- H(+) + CO(2) + reduced ferredoxin + acetyl-CoA(4-) <-> CoA + oxidized ferredoxin + pyruvate in the intracellular. pyruvate:ferredoxin 2-oxidoreductase (CoA-acetylating) (EC 1.2.7.-, 1.2.7.1), encoded by Dred_0039 or Dred_0365 or Dred_0608 or Dred_2750 or Dred_2753 or Dred_2832 or Dred_2965 or Dred_3278 or MetaCyc_GHP6_62_MONOMER or MetaCyc_GHP6_2903_MONOMER.
- H(+) + 2 pyruvate <-> CO(2) + 2-acetyllactate in the intracellular. pyruvate:pyruvate acetaldehydetransferase (decarboxylating) (EC 2.2.1.6, 4.1.3.18), encoded by Dred_0281 or Dred_0282 or Dred_0284 or Dred_2896 or MetaCyc_GHP6_2976_MONOMER or MetaCyc_GHP6_307_MONOMER or MetaCyc_GHP6_308_MONOMER or MetaCyc_GHP6_310_MONOMER.
- H(+) + trans-glutaconyl-CoA <-> CO(2) + crotonoyl-CoA(4-) in the intracellular. Glutaconyl-1-CoA carboxy-lyase (EC 1.3.8.6, 4.1.1.70), no gene assigned.
- H2O + crotonoyl-CoA(4-) <-> (R)-3-hydroxybutanoyl-CoA(4-) in the intracellular. (3R)-3-Hydroxybutanoyl-CoA hydro-lyase (EC 1.1.1.36, 4.2.1.55), encoded by Dred_0401 or Dred_1781.
- succinate(2-) + Ubiquinone <-> Ubiquinol + fumarate(2-) in the intracellular. Succinate:ubiquinone oxidoreductase (EC 1.3.5.1), encoded by Dred_1868 or Dred_1869 or Dred_1870.
- ATP + butyrate <-> butanoyl phosphate(2-) + ADP in the intracellular. ATP:butanoate 1-phosphotransferase (EC 2.7.2.7), no gene assigned.

Genes: Dred_0402, Dred_1490, Dred_0347, Dred_1493, Dred_1780, Dred_1890, Dred_0400, Dred_1491, Dred_1784, Dred_1892, Dred_0281, Dred_0282, Dred_0284, Dred_2896, MetaCyc_GHP6_2976_MONOMER, MetaCyc_GHP6_307_MONOMER, MetaCyc_GHP6_308_MONOMER, MetaCyc_GHP6_310_MONOMER, Dred_0039, Dred_2750, Dred_2753, Dred_2965, Dred_3278, Dred_0365, Dred_0608, Dred_2832, MetaCyc_GHP6_2834_MONOMER, MetaCyc_GHP6_50_MONOMER, MetaCyc_GHP6_2829_MONOMER, MetaCyc_GHP6_2832_MONOMER, MetaCyc_GHP6_3053_MONOMER, MetaCyc_GHP6_3367_MONOMER, Dred_0401, Dred_1781, Dred_1305, Dred_1495, Dred_3266, Dred_0403, Dred_0404, MetaCyc_GHP6_431_MONOMER, MetaCyc_GHP6_1545_MONOMER, MetaCyc_GHP6_1827_MONOMER, MetaCyc_GHP6_1836_MONOMER, MetaCyc_GHP6_62_MONOMER, MetaCyc_GHP6_2903_MONOMER, Dred_1868, Dred_1869, Dred_1870, MetaCyc_GHP6_1329_MONOMER, MetaCyc_GHP6_2768_MONOMER, MetaCyc_GHP6_1368_MONOMER, MetaCyc_GHP6_1548_MONOMER

Subsystem: Butanoate metabolism